# Integrated stress response (ISR) signaling pathway - Corynebacterium diphtheriae PW8
KEGG pathway cdw04156
Organism: Corynebacterium diphtheriae PW8 (Prokaryotes > Bacteria > Actinomycetota > Corynebacterium)
Genes are placed on KEGG's reference pathway by orthology. The organism may not use every step.
Class: Cellular Processes > Cell growth and death

[Genes]
* CDPW8_17: tRNA-Met [K14230]
* CDPW8_19: tRNA-Met [K14230]
* CDPW8_39: tRNA-Met [K14230]
* dnaK (CDPW8_2081): molecular chaperone DnaK [K04043]
* groEL1 (CDPW8_0574): chaperonin GroEL [K04077; EC 5.6.1.7]
* groEL2 (CDPW8_1986): chaperonin GroEL [K04077; EC 5.6.1.7]
